# Pentose and glucuronate interconversions - Amycolatopsis sp. cg5
KEGG pathway amyo00040
Organism: Amycolatopsis sp. cg5
Projected from a reference pathway through KEGG orthologs, so not all of it need apply to this organism.
Only part of this genome's gene assignments is listed here.
Class: Metabolism > Carbohydrate metabolism

## Reactions
* L-Xylulose <=> L-Lyxose (R01906, EC 5.3.1.-). Catalysed by L-rhamnose isomerase / sugar isomerase: rhaI (AB5J62_16630).
